# Phenylalanine, tyrosine and tryptophan biosynthesis - Bradyrhizobium sp. C-145
KEGG pathway braz00400
Organism: Bradyrhizobium sp. C-145 (Prokaryotes > Bacteria > Alphaproteobacteria > Bradyrhizobium)
The steps and any description are KEGG's general ones. This genome's genes are matched to them by orthology.
Class: Metabolism > Amino acid metabolism

Shikimate pathway, phosphoenolpyruvate + erythrose-4P => chorismate (module M00022, complete in this genome):
(1) Phosphoenolpyruvate + D-Erythrose 4-phosphate => 2-Dehydro-3-deoxy-D-arabino-heptonate 7-phosphate. Phosphoenolpyruvate + D-Erythrose 4-phosphate + H2O <=> 2-Dehydro-3-deoxy-D-arabino-heptonate 7-phosphate + Orthophosphate (R01826, EC 2.5.1.54). Catalysed by 3-deoxy-7-phosphoheptulonate synthase: LRP30_16320, LRP30_19350.
(2) 2-Dehydro-3-deoxy-D-arabino-heptonate 7-phosphate => 3-Dehydroquinate. 2-Dehydro-3-deoxy-D-arabino-heptonate 7-phosphate <=> 3-Dehydroquinate + Orthophosphate (R03083, EC 4.2.3.4). Catalysed by 3-dehydroquinate synthase: aroB (LRP30_43065).
(3) 3-Dehydroquinate <=> 3-Dehydroshikimate. 3-Dehydroquinate <=> 3-Dehydroshikimate + H2O (R03084, EC 4.2.1.10). Catalysed by 3-dehydroquinate dehydratase II: aroQ (LRP30_29835), aroQ (LRP30_40050), aroQ (LRP30_18920).
(4) 3-Dehydroshikimate <=> Shikimate. Shikimate + NADP+ <=> 3-Dehydroshikimate + NADPH + H+ (R02413, EC 1.1.1.25). Catalysed by shikimate dehydrogenase: aroE (LRP30_29865), LRP30_05685.
(5) Shikimate => Shikimate 3-phosphate. ATP + Shikimate <=> ADP + Shikimate 3-phosphate (R02412, EC 2.7.1.71). Catalysed by shikimate kinase: LRP30_43070.
(6) Shikimate 3-phosphate <=> 5-O-(1-Carboxyvinyl)-3-phosphoshikimate. Phosphoenolpyruvate + Shikimate 3-phosphate <=> Orthophosphate + 5-O-(1-Carboxyvinyl)-3-phosphoshikimate (R03460, EC 2.5.1.19). Catalysed by 3-phosphoshikimate 1-carboxyvinyltransferase: aroA (LRP30_44340).
(7) 5-O-(1-Carboxyvinyl)-3-phosphoshikimate => Chorismate. 5-O-(1-Carboxyvinyl)-3-phosphoshikimate <=> Chorismate + Orthophosphate (R01714, EC 4.2.3.5). Catalysed by chorismate synthase: aroC (LRP30_11175).

Tryptophan biosynthesis, chorismate => tryptophan (module M00023, complete in this genome):
(1) Chorismate => Anthranilate. Chorismate + Ammonia <=> Anthranilate + Pyruvate + H2O (R00985, EC 4.1.3.27). Catalysed by anthranilate synthase: LRP30_10380. Alternatively: Chorismate + L-Glutamine <=> Anthranilate + Pyruvate + L-Glutamate (R00986, EC 4.1.3.27). Catalysed by anthranilate synthase: LRP30_10380.
(2) Anthranilate <=> N-(5-Phospho-D-ribosyl)anthranilate. N-(5-Phospho-D-ribosyl)anthranilate + Diphosphate <=> Anthranilate + 5-Phospho-alpha-D-ribose 1-diphosphate (R01073, EC 2.4.2.18). Catalysed by anthranilate phosphoribosyltransferase: trpD (LRP30_21615), trpD (LRP30_30570).
(3) N-(5-Phospho-D-ribosyl)anthranilate <=> 1-(2-Carboxyphenylamino)-1-deoxy-D-ribulose 5-phosphate (R03509, EC 5.3.1.24). Catalysed by phosphoribosylanthranilate isomerase: LRP30_21815, LRP30_44310.
(4) 1-(2-Carboxyphenylamino)-1-deoxy-D-ribulose 5-phosphate <=> Indoleglycerol phosphate. 1-(2-Carboxyphenylamino)-1-deoxy-D-ribulose 5-phosphate <=> Indoleglycerol phosphate + CO2 + H2O (R03508, EC 4.1.1.48). Catalysed by indole-3-glycerol phosphate synthase: trpC (LRP30_21620).
(5) Indoleglycerol phosphate <=> L-Tryptophan. L-Serine + Indoleglycerol phosphate <=> L-Tryptophan + D-Glyceraldehyde 3-phosphate + H2O (R02722, EC 4.2.1.20). Catalysed by tryptophan synthase alpha chain: trpA (LRP30_44300); tryptophan synthase beta chain: trpB (LRP30_44305).

Further reactions:
- Prephenate => Phenylpyruvate. Prephenate <=> Phenylpyruvate + H2O + CO2 (R01373, EC 4.2.1.51, 4.2.1.91). Catalysed by cyclohexadienyl dehydratase: LRP30_20375; prephenate dehydratase: LRP30_39210.
- Phenylpyruvate <=> L-Phenylalanine. L-Phenylalanine + 2-Oxoglutarate <=> Phenylpyruvate + L-Glutamate (R00694, EC 2.6.1.1, 2.6.1.9). Catalysed by aspartate aminotransferase: LRP30_05660; histidinol-phosphate aminotransferase: hisC (LRP30_04020).
- Prephenate <=> 3-(4-Hydroxyphenyl)pyruvate. Prephenate + NAD+ <=> 3-(4-Hydroxyphenyl)pyruvate + CO2 + NADH + H+ (R01728, EC 1.3.1.12). Catalysed by cyclohexadieny/prephenate dehydrogenase: LRP30_04015.
- 3-(4-Hydroxyphenyl)pyruvate <=> L-Tyrosine. L-Tyrosine + 2-Oxoglutarate <=> 3-(4-Hydroxyphenyl)pyruvate + L-Glutamate (R00734, EC 2.6.1.1, 2.6.1.9). Catalysed by aspartate aminotransferase: LRP30_05660; histidinol-phosphate aminotransferase: hisC.
- L-Arogenate => L-Tyrosine. L-Arogenate + NAD+ <=> L-Tyrosine + CO2 + NADH + H+ (R00732, EC 1.3.1.43). Catalysed by cyclohexadieny/prephenate dehydrogenase: LRP30_04015.
- L-Arogenate => L-Phenylalanine. L-Arogenate <=> L-Phenylalanine + H2O + CO2 (R00691, EC 4.2.1.51, 4.2.1.91). Catalysed by cyclohexadienyl dehydratase: LRP30_20375; prephenate dehydratase: LRP30_39210.
- 3-Dehydroshikimate => 3,4-Dihydroxybenzoate. 3-Dehydroshikimate <=> 3,4-Dihydroxybenzoate + H2O (R01627, EC 4.2.1.118). Catalysed by 3-dehydroshikimate dehydratase: LRP30_42265.
- Shikimate <=> 3-Dehydroshikimate. Shikimate + NAD+ <=> 3-Dehydroshikimate + NADH + H+ (R06847, EC 1.1.1.24). Catalysed by quinate/shikimate dehydrogenase (NAD+): LRP30_29860, LRP30_42230.
- Indoleglycerol phosphate <=> Indole. Indoleglycerol phosphate <=> Indole + D-Glyceraldehyde 3-phosphate (R02340, EC 4.2.1.20). Catalysed by tryptophan synthase alpha chain: trpA; tryptophan synthase beta chain: trpB.
- Indole => L-Tryptophan. L-Serine + Indole <=> L-Tryptophan + H2O (R00674, EC 4.2.1.20). Catalysed by tryptophan synthase alpha chain: trpA; tryptophan synthase beta chain: trpB.
- Quinate <=> 3-Dehydroquinate. Quinate + NAD+ <=> 3-Dehydroquinate + NADH + H+ (R01872, EC 1.1.1.24). Catalysed by quinate/shikimate dehydrogenase (NAD+): LRP30_29860, LRP30_42230.

Modules complete in this genome:
- Shikimate pathway, phosphoenolpyruvate + erythrose-4P => chorismate (M00022)
- Tryptophan biosynthesis, chorismate => tryptophan (M00023)
